One subsystem of results_no_weight_file (opencobra/cobratoolbox), a genome-scale metabolic model of Escherichia coli str. K-12 substr. MG1655: 3 reactions.
The model file names no subsystems; reactions are grouped by the subsystem or pathway that their identifiers have in BiGG, VMH, KEGG or MetaCyc, so a group may be only a fragment of its pathway.

1. D-threitol:NADP+ oxidoreductase
   NADP+ + D-Threitol ⇌ H+ + NADPH + D-Erythrulose  (cytosol)

2. D-threitol:NADP+ oxidoreductase
   NADP+ + D-Threitol ⇌ H+ + NADPH + D-Erythrulose  (extracellular space)

3. D-threitol:NADP+ oxidoreductase
   NADP+ + D-Threitol ⇌ H+ + NADPH + D-Erythrulose  (periplasm)

Subsystem: D-threitol degradation